# Metabolic pathways - Sphingopyxis terrae subsp. terrae (part 7 of 8)
KEGG pathway ster01100
Organism: Sphingopyxis terrae subsp. terrae (Prokaryotes > Bacteria > Alphaproteobacteria > Sphingopyxis)
Projected from a reference pathway through KEGG orthologs, so not all of it need apply to this organism.

[Further reactions]
* 3-Methyl-2-oxobutanoic acid <=> [Dihydrolipoyllysine-residue (2-methylpropanoyl)transferase] S-(2-methylpropanoyl)dihydrolipoyllysine. 3-Methyl-2-oxobutanoic acid + Enzyme N6-(lipoyl)lysine <=> [Dihydrolipoyllysine-residue (2-methylpropanoyl)transferase] S-(2-methylpropanoyl)dihydrolipoyllysine + CO2 (R01701, EC 1.2.4.4). Catalysed by 2-oxoisovalerate dehydrogenase E1 component subunit alpha: AOA14_15140; 2-oxoisovalerate dehydrogenase E1 component subunit beta: AOA14_15145; 2-oxoisovalerate dehydrogenase E1 component: AOA14_09425.
* 2-Oxobutanoate <=> 2-(alpha-Hydroxypropyl)thiamine diphosphate. 2-Oxobutanoate + Thiamin diphosphate <=> 2-(alpha-Hydroxypropyl)thiamine diphosphate + CO2 (R10996, EC 1.2.4.4). Catalysed by 2-oxoisovalerate dehydrogenase E1 component subunit alpha: AOA14_15140; 2-oxoisovalerate dehydrogenase E1 component subunit beta: AOA14_15145; 2-oxoisovalerate dehydrogenase E1 component: AOA14_09425.
* 2-(alpha-Hydroxypropyl)thiamine diphosphate <=> Enzyme N6-(S-propyldihydrolipoyl)lysine. 2-(alpha-Hydroxypropyl)thiamine diphosphate + Enzyme N6-(lipoyl)lysine <=> Enzyme N6-(S-propyldihydrolipoyl)lysine + Thiamin diphosphate (R10997, EC 1.2.4.4). Catalysed by 2-oxoisovalerate dehydrogenase E1 component subunit alpha: AOA14_15140; 2-oxoisovalerate dehydrogenase E1 component subunit beta: AOA14_15145; 2-oxoisovalerate dehydrogenase E1 component: AOA14_09425.
* (S)-3-Methyl-2-oxopentanoic acid <=> L-Isoleucine. L-Isoleucine + NAD+ + H2O <=> (S)-3-Methyl-2-oxopentanoic acid + Ammonia + NADH + H+ (R02196, EC 1.4.1.9). Catalysed by leucine dehydrogenase: AOA14_17450, AOA14_17950.
* (S)-3-Methyl-2-oxopentanoic acid <=> [Dihydrolipoyllysine-residue (2-methylpropanoyl)transferase] S-(2-methylbutanoyl)dihydrolipoyllysine. (S)-3-Methyl-2-oxopentanoic acid + Enzyme N6-(lipoyl)lysine <=> [Dihydrolipoyllysine-residue (2-methylpropanoyl)transferase] S-(2-methylbutanoyl)dihydrolipoyllysine + CO2 (R04225, EC 1.2.4.4). Catalysed by 2-oxoisovalerate dehydrogenase E1 component subunit alpha: AOA14_15140; 2-oxoisovalerate dehydrogenase E1 component subunit beta: AOA14_15145; 2-oxoisovalerate dehydrogenase E1 component: AOA14_09425.
* (S)-2-Methylbutanoyl-CoA <=> [Dihydrolipoyllysine-residue (2-methylpropanoyl)transferase] S-(2-methylbutanoyl)dihydrolipoyllysine. (S)-2-Methylbutanoyl-CoA + Enzyme N6-(dihydrolipoyl)lysine <=> CoA + [Dihydrolipoyllysine-residue (2-methylpropanoyl)transferase] S-(2-methylbutanoyl)dihydrolipoyllysine (R03174, EC 2.3.1.168). Catalysed by 2-oxoisovalerate dehydrogenase E2 component (dihydrolipoyl transacylase): AOA14_15150.
* D-Fructose <=> D-Fructose 6-phosphate. ATP + D-Fructose <=> ADP + D-Fructose 6-phosphate (R00760, EC 2.7.1.4). Catalysed by fructokinase: AOA14_16080.
* D-Fructose 1-phosphate <=> Glycerone phosphate. D-Fructose 1-phosphate <=> Glycerone phosphate + D-Glyceraldehyde (R02568, EC 4.1.2.13). Catalysed by fructose-bisphosphate aldolase, class I: AOA14_15230.
* D-Mannose <=> D-Mannose 6-phosphate. Protein N(pi)-phospho-L-histidine + D-Mannose <=> Protein histidine + D-Mannose 6-phosphate (R02630, EC 2.7.1.191). Catalysed by mannose PTS system EIIA component: AOA14_02455.
* beta-D-Glucose <=> beta-D-Glucose 6-phosphate. ATP + beta-D-Glucose <=> ADP + beta-D-Glucose 6-phosphate (R01600, EC 2.7.1.2). Catalysed by glucokinase: AOA14_13825.
* CTP <=> CMP. CTP + H2O <=> CMP + Diphosphate (R00515, EC 3.6.1.9, 3.6.1.-). Catalysed by nucleoside triphosphate diphosphatase: mazG; nucleoside triphosphate pyrophosphatase: AOA14_08020, AOA14_12025.
* CMP <=> Cytidine. CMP + H2O <=> Cytidine + Orthophosphate (R00511, EC 3.1.3.5). Catalysed by 5'/3'-nucleotidase: AOA14_12635.
* Cytidine <=> Uridine. Cytidine + H2O <=> Uridine + Ammonia (R01878, EC 3.5.4.5). Catalysed by cytidine deaminase: AOA14_13985.
* CDP <=> CMP. ATP + CMP <=> ADP + CDP (R00512, EC 2.7.4.25). Catalysed by CMP/dCMP kinase: AOA14_15905.
* dCTP <=> dUTP. dCTP + H2O <=> dUTP + Ammonia (R02325, EC 3.5.4.13). Catalysed by dCTP deaminase: dcd (AOA14_13980).
* dUDP <=> dUMP. ATP + dUMP <=> ADP + dUDP (R02098, EC 2.7.4.9). Catalysed by dTMP kinase: AOA14_15530.
* L-Serine <=> Dehydroalanine. L-Serine <=> Dehydroalanine + H2O (R00590, EC 4.3.1.17). Catalysed by L-serine dehydratase: AOA14_04055.
* L-Serine <=> 5,10-Methylenetetrahydromethanopterin. L-Serine + 5,6,7,8-Tetrahydromethanopterin <=> 5,10-Methylenetetrahydromethanopterin + Glycine + H2O (R09099, EC 2.1.2.1). Catalysed by glycine hydroxymethyltransferase: glyA.
* N-Acetyl-D-glucosamine <=> N-Acetyl-alpha-D-glucosamine 1-phosphate. N-Acetyl-D-glucosamine + ATP <=> N-Acetyl-alpha-D-glucosamine 1-phosphate + ADP (R08968, EC 2.7.1.162, 2.7.1.-). Catalysed by N-acetylmuramate 1-kinase: AOA14_02655.
* Chitobiose <=> N-Acetyl-D-glucosamine. Chitobiose + H2O <=> 2 N-Acetyl-D-glucosamine (R00022, EC 3.2.1.52). Catalysed by beta-N-acetylhexosaminidase: AOA14_17770.
* Uroporphyrinogen I <=> Coproporphyrinogen I. Uroporphyrinogen I <=> Coproporphyrinogen I + 4 CO2 (R04972, EC 4.1.1.37). Catalysed by uroporphyrinogen decarboxylase: AOA14_08030.
* Heme <=> Heme O. Heme + H2O + trans,trans-Farnesyl diphosphate <=> Heme O + Diphosphate (R07411, EC 2.5.1.141). Catalysed by heme o synthase: AOA14_18230.
* Heme O <=> Heme A. Heme O + H2O + 2 Acceptor <=> Heme A + 2 Reduced acceptor (R07412, EC 1.17.99.9). Catalysed by heme a synthase: AOA14_10120.
* L-Proline <=> Hydroxyproline. L-Proline + 2-Oxoglutarate + Oxygen <=> Hydroxyproline + Succinate + CO2 (R01252, EC 1.14.11.2). Catalysed by prolyl 4-hydroxylase: AOA14_17460.
* Hydroxyproline <=> L-1-Pyrroline-3-hydroxy-5-carboxylate. Hydroxyproline + NAD+ <=> L-1-Pyrroline-3-hydroxy-5-carboxylate + NADH + H+ (R03291, EC 1.5.1.2). Catalysed by pyrroline-5-carboxylate reductase: AOA14_04670.
* Hydroxyproline <=> L-1-Pyrroline-3-hydroxy-5-carboxylate. Hydroxyproline + NADP+ <=> L-1-Pyrroline-3-hydroxy-5-carboxylate + NADPH + H+ (R03293, EC 1.5.1.2). Catalysed by pyrroline-5-carboxylate reductase: AOA14_04670.
* UMP <=> UTP. UTP + H2O <=> UMP + Diphosphate (R00662, EC 3.6.1.9, 3.6.1.-). Catalysed by nucleoside triphosphate diphosphatase: mazG; nucleoside triphosphate pyrophosphatase: AOA14_08020, AOA14_12025.
* UMP <=> Uridine. UMP + H2O <=> Uridine + Orthophosphate (R00963, EC 3.1.3.5). Catalysed by 5'/3'-nucleotidase: AOA14_12635.
* Thiamin diphosphate <=> Thiamin triphosphate. Thiamin diphosphate + ADP <=> Thiamin triphosphate + AMP (R11319, EC 2.7.4.3). Catalysed by adenylate kinase: AOA14_07800.
* Inositol 1-phosphate <=> myo-Inositol. Inositol 1-phosphate + H2O <=> myo-Inositol + Orthophosphate (R01185, EC 3.1.3.25). Catalysed by myo-inositol-1(or 4)-monophosphatase: AOA14_02545, AOA14_15265.
* Triacylated phosphatidyl-myo-inositol dimannoside <=> Triacylated phosphatidyl-myo-inositol trimannoside. GDP-D-mannose + Triacylated phosphatidyl-myo-inositol dimannoside <=> GDP + Triacylated phosphatidyl-myo-inositol trimannoside (R11994, EC 2.4.1.-). Catalysed by alpha-1,6-mannosyltransferase: AOA14_14280.
* Menaquinone <=> Menaquinol. Menaquinone + H+ + NADH <=> Menaquinol + NAD+ (R02964, EC 1.6.5.2). Catalysed by NAD(P)H dehydrogenase (quinone): AOA14_16655; NAD(P)H dehydrogenase (quinone): AOA14_02345.
* 2-Polyprenyl-6-methoxyphenol <=> 2-Polyprenyl-6-methoxy-1,4-benzoquinone. 2-Polyprenyl-6-methoxyphenol + Oxygen <=> 2-Polyprenyl-6-methoxy-1,4-benzoquinone + H2O (R08773, EC 1.14.13.-). Catalysed by 2-octaprenyl-6-methoxyphenol hydroxylase: AOA14_06690.
* 2-Polyprenyl-6-methoxy-1,4-benzoquinone <=> 2-Polyprenyl-3-methyl-6-methoxy-1,4-benzoquinone. 2-Polyprenyl-6-methoxy-1,4-benzoquinone + S-Adenosyl-L-methionine <=> 2-Polyprenyl-3-methyl-6-methoxy-1,4-benzoquinone + S-Adenosyl-L-homocysteine (R08774). Catalysed by demethylmenaquinone methyltransferase / 2-methoxy-6-polyprenyl-1,4-benzoquinol methylase: ubiE.
* 2-Polyprenyl-3-methyl-6-methoxy-1,4-benzoquinone <=> 2-Polyprenyl-3-methyl-5-hydroxy-6-methoxy-1,4-benzoquinone. 2-Polyprenyl-3-methyl-6-methoxy-1,4-benzoquinone + Reduced acceptor + Oxygen <=> 2-Polyprenyl-3-methyl-5-hydroxy-6-methoxy-1,4-benzoquinone + Acceptor + H2O (R08775, EC 1.14.13.-). Catalysed by 3-demethoxyubiquinol 3-hydroxylase: AOA14_02525.
* Links Ubiquinol and Ubiquinone. 2 Ubiquinol + Oxygen + 4 H+ <=> 2 Ubiquinone + 2 H2O + 4 H+ (R11325, EC 7.1.1.7). Catalysed by cytochrome bd ubiquinol oxidase subunit I: AOA14_14325; cytochrome bd ubiquinol oxidase subunit II: AOA14_14320.
* Links Ubiquinol and Ubiquinone. 2 Ubiquinol + Oxygen + 8 H+ <=> 2 Ubiquinone + 2 H2O + 8 H+ (R11335, EC 7.1.1.3). Catalysed by cytochrome o ubiquinol oxidase subunit II: AOA14_02225; cytochrome o ubiquinol oxidase subunit I: AOA14_02230.
* meso-2,6-Diaminoheptanedioate <=> UDP-N-acetylmuramoyl-L-alanyl-gamma-D-glutamyl-meso-2,6-diaminopimelate. ATP + UDP-N-acetylmuramoyl-L-alanyl-D-glutamate + meso-2,6-Diaminoheptanedioate <=> ADP + Orthophosphate + UDP-N-acetylmuramoyl-L-alanyl-gamma-D-glutamyl-meso-2,6-diaminopimelate (R02788, EC 6.3.2.13). Catalysed by UDP-N-acetylmuramoyl-L-alanyl-D-glutamate--2,6-diaminopimelate ligase: AOA14_01955.
* UDP-N-acetylmuramoyl-L-alanyl-gamma-D-glutamyl-meso-2,6-diaminopimelate <=> UDP-N-acetylmuramoyl-L-alanyl-D-glutamyl-6-carboxy-L-lysyl-D-alanyl-D-alanine. ATP + UDP-N-acetylmuramoyl-L-alanyl-gamma-D-glutamyl-meso-2,6-diaminopimelate + D-Alanyl-D-alanine <=> ADP + Orthophosphate + UDP-N-acetylmuramoyl-L-alanyl-D-glutamyl-6-carboxy-L-lysyl-D-alanyl-D-alanine (R04617, EC 6.3.2.10). Catalysed by UDP-N-acetylmuramoyl-tripeptide--D-alanyl-D-alanine ligase: AOA14_01950.
* UDP-N-acetylmuramoyl-L-alanyl-D-glutamyl-6-carboxy-L-lysyl-D-alanyl-D-alanine <=> Undecaprenyl-diphospho-N-acetylmuramoyl-L-alanyl-D-glutamyl-meso-2,6-diaminopimeloyl-D-alanyl-D-alanine. UDP-N-acetylmuramoyl-L-alanyl-D-glutamyl-6-carboxy-L-lysyl-D-alanyl-D-alanine + di-trans,poly-cis-Undecaprenyl phosphate <=> UMP + Undecaprenyl-diphospho-N-acetylmuramoyl-L-alanyl-D-glutamyl-meso-2,6-diaminopimeloyl-D-alanyl-D-alanine (R05630, EC 2.7.8.13). Catalysed by phospho-N-acetylmuramoyl-pentapeptide-transferase: mraY (AOA14_01945).
* Undecaprenyl-diphospho-N-acetylmuramoyl-L-alanyl-D-glutamyl-meso-2,6-diaminopimeloyl-D-alanyl-D-alanine <=> Undecaprenyl-diphospho-N-acetylmuramoyl-(N-acetylglucosamine)-L-alanyl-D-glutamyl-meso-2,6-diaminopimeloyl-D-alanyl-D-alanine. Undecaprenyl-diphospho-N-acetylmuramoyl-L-alanyl-D-glutamyl-meso-2,6-diaminopimeloyl-D-alanyl-D-alanine + UDP-N-acetyl-alpha-D-glucosamine <=> Undecaprenyl-diphospho-N-acetylmuramoyl-(N-acetylglucosamine)-L-alanyl-D-glutamyl-meso-2,6-diaminopimeloyl-D-alanyl-D-alanine + UDP (R05032, EC 2.4.1.227). Catalysed by UDP-N-acetylglucosamine--N-acetylmuramyl-(pentapeptide) pyrophosphoryl-undecaprenol N-acetylglucosamine transferase: AOA14_01930.
* UDP-glucose <=> D-Glucose 1-phosphate. UDP-glucose + H2O <=> UMP + D-Glucose 1-phosphate (R00287, EC 3.6.1.9). Catalysed by nucleoside triphosphate diphosphatase: mazG.
* Sucrose <=> D-Glucose + D-Fructose. Sucrose + H2O <=> D-Fructose + D-Glucose (R00801, EC 3.2.1.20). Catalysed by alpha-glucosidase: AOA14_04300, AOA14_04305.
* Cellobiose <=> D-Glucose. Cellobiose + H2O <=> 2 D-Glucose (R00306, EC 3.2.1.21). Catalysed by beta-glucosidase: AOA14_03565.
* Cellodextrin <=> Cellobiose. Cellodextrin + (n-2) H2O <=> (n-2) D-Glucose + Cellobiose (R02887, EC 3.2.1.21). Catalysed by beta-glucosidase: AOA14_03565.
* beta-D-Glucoside <=> D-Glucose. beta-D-Glucoside + H2O <=> D-Glucose + ROH (R03527, EC 3.2.1.21). Catalysed by beta-glucosidase: AOA14_03565.
* D-Glucuronolactone <=> D-Glucarate. D-Glucuronolactone + NAD+ + 2 H2O <=> D-Glucarate + NADH + H+ (R02957, EC 1.2.1.3). Catalysed by aldehyde dehydrogenase (NAD+): AOA14_02625, AOA14_18355, AOA14_18660.
* O-Succinyl-L-homoserine <=> L-Homocysteine. O-Succinyl-L-homoserine + Hydrogen sulfide <=> L-Homocysteine + Succinate (R01288, EC 2.5.1.-). Catalysed by O-succinylhomoserine sulfhydrylase: AOA14_15690.
* Indole-3-acetaldehyde <=> Indole-3-acetate. Indole-3-acetaldehyde + NAD+ + H2O <=> Indole-3-acetate + NADH + H+ (R02678, EC 1.2.1.3). Catalysed by aldehyde dehydrogenase (NAD+): AOA14_02625, AOA14_18355, AOA14_18660.
* (Indol-3-yl)acetamide <=> Indole-3-acetate. (Indol-3-yl)acetamide + H2O <=> Indole-3-acetate + Ammonia (R03096, EC 3.5.1.4). Catalysed by amidase: AOA14_04950, AOA14_11590.
* 3-Oxoadipate <=> 2-Maleylacetate. 3-Oxoadipate + NAD+ <=> 2-Maleylacetate + NADH + H+ (R02988, EC 1.3.1.32). Catalysed by maleylacetate reductase: AOA14_07200.
* 3-Oxoadipate <=> 2-Maleylacetate. 3-Oxoadipate + NADP+ <=> 2-Maleylacetate + NADPH + H+ (R02989, EC 1.3.1.32). Catalysed by maleylacetate reductase: AOA14_07200.
* L-Formylkynurenine <=> Formylanthranilate. L-Formylkynurenine + H2O <=> Formylanthranilate + L-Alanine (R03936, EC 3.7.1.3). Catalysed by kynureninase: AOA14_04945, AOA14_11345.
* Formylanthranilate <=> Anthranilate. Formylanthranilate + H2O <=> Formate + Anthranilate (R00988, EC 3.5.1.9). Catalysed by arylformamidase: AOA14_11625.
* Anthranilate <=> L-Kynurenine. L-Kynurenine + H2O <=> Anthranilate + L-Alanine (R00987, EC 3.7.1.3). Catalysed by kynureninase: AOA14_04945, AOA14_11345.
* 3-Hydroxyanthranilate <=> Cinnavalininate. 2 3-Hydroxyanthranilate + 4 Oxygen <=> Cinnavalininate + 2 Superoxide + 2 Hydrogen peroxide + 2 H+ (R02670, EC 1.11.1.21, 1.11.1.6). Catalysed by catalase: AOA14_04505; catalase-peroxidase: AOA14_01380.
* Nicotinate D-ribonucleotide <=> Deamino-NAD+. Deamino-NAD+ + H2O <=> AMP + Nicotinate D-ribonucleotide (R03004, EC 3.6.1.22, 3.6.1.9). Catalysed by NAD+ diphosphatase: AOA14_06810; nucleoside triphosphate diphosphatase: mazG.
* Nicotinate D-ribonucleotide <=> Nicotinate D-ribonucleoside. Nicotinate D-ribonucleotide + H2O <=> Nicotinate D-ribonucleoside + Orthophosphate (R03346, EC 3.1.3.5). Catalysed by 5'/3'-nucleotidase: AOA14_12635.
* NAD+ <=> NADP+. ATP + NAD+ <=> ADP + NADP+ (R00104, EC 2.7.1.23). Catalysed by NAD+ kinase: ppnK (AOA14_00340).
* NAD+ <=> Nicotinamide. NAD+ + Histone N6-acetyl-L-lysine + H2O <=> Nicotinamide + Histone-L-lysine + O-Acetyl-ADP-ribose + H+ (R10633, EC 2.3.1.286). Catalysed by NAD-dependent protein deacetylase/lipoamidase: AOA14_06185.
* NAD+ <=> Nicotinamide. NAD+ + Protein N6-acetyl-L-lysine + H2O <=> Nicotinamide + Protein lysine + O-Acetyl-ADP-ribose + H+ (R10634, EC 2.3.1.286). Catalysed by NAD-dependent protein deacetylase/lipoamidase: AOA14_06185.
* NAD+ <=> NADP+. NADPH + NAD+ + H+ <=> NADP+ + NADH + H+ (R13176, EC 7.1.1.1). Catalysed by proton-translocating NAD(P)+ transhydrogenase subunit alpha: AOA14_14660, AOA14_14670; proton-translocating NAD(P)+ transhydrogenase subunit beta: AOA14_14675.
* dGDP <=> dGTP. dGTP + Pyruvate <=> dGDP + Phosphoenolpyruvate (R01858, EC 2.7.1.40). Catalysed by pyruvate kinase: AOA14_13025.
* dGDP <=> dGMP. ATP + dGMP <=> ADP + dGDP (R02090, EC 2.7.4.8). Catalysed by guanylate kinase: AOA14_09050.
* dCDP <=> dCMP. ATP + dCMP <=> ADP + dCDP (R01665, EC 2.7.4.25). Catalysed by CMP/dCMP kinase: AOA14_15905.
* 4-Methyl-2-oxopentanoate <=> L-Leucine. L-Leucine + H2O + NAD+ <=> 4-Methyl-2-oxopentanoate + Ammonia + NADH + H+ (R01088, EC 1.4.1.9). Catalysed by leucine dehydrogenase: AOA14_17450, AOA14_17950.
* Links Enzyme N6-(lipoyl)lysine + 4-Methyl-2-oxopentanoate and [Dihydrolipoyllysine-residue (2-methylpropanoyl)transferase] S-(3-methylbutanoyl)dihydrolipoyllysine. 4-Methyl-2-oxopentanoate + Enzyme N6-(lipoyl)lysine <=> [Dihydrolipoyllysine-residue (2-methylpropanoyl)transferase] S-(3-methylbutanoyl)dihydrolipoyllysine + CO2 (R01702, EC 1.2.4.4). Catalysed by 2-oxoisovalerate dehydrogenase E1 component subunit alpha: AOA14_15140; 2-oxoisovalerate dehydrogenase E1 component subunit beta: AOA14_15145; 2-oxoisovalerate dehydrogenase E1 component: AOA14_09425.
* L-Alanine <=> Pyruvate. L-Alanine + NAD+ + H2O <=> Pyruvate + Ammonia + NADH + H+ (R00396, EC 1.4.1.1). Catalysed by alanine dehydrogenase: AOA14_05325.
* L-Alanine <=> D-Alanine (R00401, EC 5.1.1.1). Catalysed by alanine racemase: AOA14_14720.
* 4-Guanidinobutanamide <=> 4-Guanidinobutanoate. 4-Guanidinobutanamide + H2O <=> 4-Guanidinobutanoate + Ammonia (R03180, EC 3.5.1.4). Catalysed by amidase: AOA14_04950, AOA14_11590.
* Indole <=> L-Tryptophan. L-Serine + Indole <=> L-Tryptophan + H2O (R00674, EC 4.2.1.20). Catalysed by tryptophan synthase alpha chain: trpA; tryptophan synthase beta chain: AOA14_15800.
* Pyridoxal phosphate <=> Pyridoxamine phosphate. Pyridoxamine phosphate + H2O + Oxygen <=> Pyridoxal phosphate + Ammonia + Hydrogen peroxide (R00277, EC 1.4.3.5). Catalysed by pyridoxamine 5'-phosphate oxidase: AOA14_12315.
* D-Gluconic acid <=> D-Glucono-1,5-lactone. D-Glucono-1,5-lactone + H2O <=> D-Gluconic acid (R01519, EC 3.1.1.17). Catalysed by gluconolactonase: AOA14_05215, AOA14_11130.
* D-Glucono-1,5-lactone <=> D-Glucose. D-Glucose + Ubiquinone <=> D-Glucono-1,5-lactone + Ubiquinol (R06620, EC 1.1.5.2). Catalysed by quinoprotein glucose dehydrogenase: AOA14_01675.
* 2-Dehydro-3-deoxy-D-gluconate <=> (4S)-4,6-Dihydroxy-2,5-dioxohexanoate. 2-Dehydro-3-deoxy-D-gluconate + NAD+ <=> (4S)-4,6-Dihydroxy-2,5-dioxohexanoate + NADH + H+ (R01542, EC 1.1.1.127). Catalysed by 2-dehydro-3-deoxy-D-gluconate 5-dehydrogenase: AOA14_10780.
* O-Phospho-L-serine <=> L-Cysteine. O-Phospho-L-serine + Hydrogen sulfide <=> L-Cysteine + Orthophosphate (R07274, EC 2.5.1.47). Catalysed by cysteine synthase: AOA14_01990, AOA14_15025.
* Thymidine <=> dTMP. ATP + Thymidine <=> ADP + dTMP (R01567, EC 2.7.1.21). Catalysed by thymidine kinase: AOA14_04850.
* dTTP <=> dTMP. dTTP + H2O <=> dTMP + Diphosphate (R11323, EC 3.6.1.9, 3.6.1.-). Catalysed by nucleoside triphosphate diphosphatase: mazG; nucleoside triphosphate pyrophosphatase: AOA14_08020, AOA14_12025.
* Thymidine <=> dTMP. dTMP + H2O <=> Thymidine + Orthophosphate (R01569, EC 3.1.3.5). Catalysed by 5'/3'-nucleotidase: AOA14_12635.
* 7,8-Diaminononanoate <=> 8-Amino-7-(carboxyamino)nonanoate. 7,8-Diaminononanoate + CO2 <=> 8-Amino-7-(carboxyamino)nonanoate (R12933, EC 6.3.3.3). Catalysed by dethiobiotin synthetase: AOA14_17325.
* Pimeloyl-CoA <=> 6-Carboxyhex-2-enoyl-CoA. Pimeloyl-CoA + NAD+ <=> 6-Carboxyhex-2-enoyl-CoA + NADH + H+ (R05311, EC 1.3.1.62). Catalysed by pimeloyl-CoA dehydrogenase large subunit: AOA14_15585; pimeloyl-CoA dehydrogenase small subunit: AOA14_15580.
* 3-Hydroxypimeloyl-CoA <=> 3-Oxopimeloyl-CoA. 3-Hydroxypimeloyl-CoA + NAD+ <=> 3-Oxopimeloyl-CoA + NADH + H+ (R05305, EC 1.1.1.35). Catalysed by 3-hydroxyacyl-CoA dehydrogenase: AOA14_09825.
* 3-Oxopimeloyl-CoA <=> Glutaryl-CoA. 3-Oxopimeloyl-CoA + CoA <=> Glutaryl-CoA + Acetyl-CoA (R05586, EC 2.3.1.16). Catalysed by acetyl-CoA acyltransferase: AOA14_03410, AOA14_09035.
* Biotin <=> Biotinyl-5'-AMP. ATP + Biotin <=> Diphosphate + Biotinyl-5'-AMP (R01074, EC 6.3.4.15). Catalysed by BirA family transcriptional regulator, biotin operon repressor / biotin---[acetyl-CoA-carboxylase] ligase: AOA14_15345.
* Biotinyl-5'-AMP <=> Holo-[carboxylase]. Biotinyl-5'-AMP + Apo-[carboxylase] <=> AMP + Holo-[carboxylase] (R05145, EC 6.3.4.15). Catalysed by BirA family transcriptional regulator, biotin operon repressor / biotin---[acetyl-CoA-carboxylase] ligase: AOA14_15345.
* HCO3- <=> CO2. HCO3- + H+ <=> CO2 + H2O (R10092, EC 4.2.1.1). Catalysed by carbonic anhydrase: AOA14_15445.
* Maltose <=> D-Glucose. Maltose + H2O <=> 2 D-Glucose (R00028, EC 3.2.1.20). Catalysed by alpha-glucosidase: AOA14_04300, AOA14_04305.
* Tetrahydrobiopterin <=> 4a-Hydroxytetrahydrobiopterin. L-Phenylalanine + Tetrahydrobiopterin + Oxygen <=> L-Tyrosine + 4a-Hydroxytetrahydrobiopterin (R07211, EC 1.14.16.1). Catalysed by phenylalanine-4-hydroxylase: AOA14_05355.
* 4a-Hydroxytetrahydrobiopterin <=> Dihydrobiopterin. 4a-Hydroxytetrahydrobiopterin <=> Dihydrobiopterin + H2O (R04734, EC 4.2.1.96). Catalysed by 4a-hydroxytetrahydrobiopterin dehydratase: AOA14_12090.
* Tetrahydrobiopterin <=> 7,8-Dihydrobiopterin. Tetrahydrobiopterin + NADP+ <=> 7,8-Dihydrobiopterin + NADPH + H+ (R11765, EC 1.5.1.3). Catalysed by dihydrofolate reductase: AOA14_10550.
* Naringenin <=> Naringenin 7-O-beta-D-glucoside. Naringenin 7-O-beta-D-glucoside + H2O <=> Naringenin + beta-D-Glucose (R13081, EC 3.2.1.21). Catalysed by beta-glucosidase: AOA14_03565.
* Ectoine <=> 5-Hydroxyectoine. Ectoine + 2-Oxoglutarate + Oxygen <=> 5-Hydroxyectoine + Succinate + CO2 (R08050, EC 1.14.11.55). Catalysed by ectoine hydroxylase: AOA14_07660.
* (S)-4-Hydroxymandelonitrile <=> Dhurrin. Dhurrin + H2O <=> (S)-4-Hydroxymandelonitrile + beta-D-Glucose (R10035, EC 3.2.1.21). Catalysed by beta-glucosidase: AOA14_03565.
* 3-Dehydrosphinganine <=> Oxidized ceramide. 3-Dehydrosphinganine + Acyl-CoA <=> Oxidized ceramide + CoA (R13552, EC 2.3.1.-). Catalysed by bacterial ceramide synthase: AOA14_02720.
* Galactosylceramide <=> Sulfatide. Sulfatide + H2O <=> Galactosylceramide + Sulfate (R04856, EC 3.1.6.1). Catalysed by arylsulfatase: AOA14_10910.
* S-(Hydroxymethyl)glutathione <=> S-Formylglutathione. S-(Hydroxymethyl)glutathione + NAD+ <=> S-Formylglutathione + NADH + H+ (R06983, EC 1.1.1.284). Catalysed by S-(hydroxymethyl)glutathione dehydrogenase / alcohol dehydrogenase: AOA14_04045, AOA14_09850.
* S-Formylglutathione <=> Formate. S-Formylglutathione + H2O <=> Formate + Glutathione (R00527, EC 3.1.2.12). Catalysed by S-formylglutathione hydrolase: AOA14_04020.
* Molybdoenzyme molybdenum cofactor <=> Guanylyl molybdenum cofactor. Molybdoenzyme molybdenum cofactor + GTP <=> Guanylyl molybdenum cofactor + Diphosphate (R11581, EC 2.7.7.77). Catalysed by molybdenum cofactor guanylyltransferase: AOA14_14440.
* Dopamine <=> 3-Methoxytyramine. S-Adenosyl-L-methionine + Dopamine <=> S-Adenosyl-L-homocysteine + 3-Methoxytyramine (R04301, EC 2.1.1.6). Catalysed by catechol O-methyltransferase: AOA14_15235.
* Homovanillate <=> 3,4-Dihydroxyphenylacetate. S-Adenosyl-L-methionine + 3,4-Dihydroxyphenylacetate <=> S-Adenosyl-L-homocysteine + Homovanillate (R03304, EC 2.1.1.6). Catalysed by catechol O-methyltransferase: AOA14_15235.
* 5-Oxoproline <=> L-Glutamate. ATP + 5-Oxoproline + 2 H2O <=> ADP + Orthophosphate + L-Glutamate (R00251, EC 3.5.2.9). Catalysed by 5-oxoprolinase (ATP-hydrolysing): AOA14_05825.
* Propanoate <=> Propanoyl-CoA. ATP + Propanoate + CoA <=> AMP + Diphosphate + Propanoyl-CoA (R00925, EC 6.2.1.1, 6.2.1.17). Catalysed by acetyl-CoA synthetase: AOA14_00455, AOA14_11405; propionyl-CoA synthetase: prpE (AOA14_00475).
* myo-Inositol 4-phosphate <=> myo-Inositol. myo-Inositol 4-phosphate + H2O <=> myo-Inositol + Orthophosphate (R01186, EC 3.1.3.25). Catalysed by myo-inositol-1(or 4)-monophosphatase: AOA14_02545, AOA14_15265.
* Agmatine <=> N-Carbamoylputrescine. Agmatine + H2O <=> N-Carbamoylputrescine + Ammonia (R01416, EC 3.5.3.12). Catalysed by agmatine deiminase: AOA14_07445, AOA14_14110.
* N-Carbamoylputrescine <=> Putrescine. N-Carbamoylputrescine + H2O <=> Putrescine + CO2 + Ammonia (R01152, EC 3.5.1.53). Catalysed by N-carbamoylputrescine amidase: AOA14_14100.
* 4-Aminobutyraldehyde <=> 4-Aminobutanoate. 4-Aminobutyraldehyde + NADP+ + H2O <=> 4-Aminobutanoate + NADPH + H+ (R01986, EC 1.2.1.3). Catalysed by aldehyde dehydrogenase (NAD+): AOA14_02625, AOA14_18355, AOA14_18660.
* 4-Aminobutyraldehyde <=> 4-Aminobutanoate. 4-Aminobutyraldehyde + NAD+ + H2O <=> 4-Aminobutanoate + NADH + H+ (R02549, EC 1.2.1.3). Catalysed by aldehyde dehydrogenase (NAD+): AOA14_02625, AOA14_18355, AOA14_18660.
* Putrescine <=> 4-Aminobutyraldehyde. Putrescine + Pyruvate <=> 4-Aminobutyraldehyde + L-Alanine (R08714, EC 2.6.1.113). Catalysed by putrescine---pyruvate transaminase: AOA14_13835.
* Agmatine <=> N1-[(S)-3-amino-3-carboxypropyl]agmatine. N1-[(S)-3-amino-3-carboxypropyl]agmatine + NADP+ + H2O <=> Agmatine + L-Aspartate 4-semialdehyde + NADPH + H+ (R13291, EC 1.5.1.55). Catalysed by carboxyaminopropylagmatine dehydrogenase: AOA14_16685.
* N1-[(S)-3-amino-3-carboxypropyl]agmatine <=> N1-(3-Aminopropyl)agmatine. N1-[(S)-3-amino-3-carboxypropyl]agmatine <=> N1-(3-Aminopropyl)agmatine + CO2 (R13284, EC 4.1.1.127). Catalysed by carboxyaminopropylagmatine decarboxylase: AOA14_16700.
* 5-Hydroxy-N-formylkynurenine <=> 5-Hydroxykynurenine. 5-Hydroxy-N-formylkynurenine + H2O <=> 5-Hydroxykynurenine + Formate (R04911, EC 3.5.1.9). Catalysed by arylformamidase: AOA14_11625.
* L-Adrenaline <=> L-Metanephrine. S-Adenosyl-L-methionine + L-Adrenaline <=> S-Adenosyl-L-homocysteine + L-Metanephrine (R02920, EC 2.1.1.6). Catalysed by catechol O-methyltransferase: AOA14_15235.
* 3,4-Dihydroxymandelaldehyde <=> 3,4-Dihydroxyphenylethyleneglycol. 3,4-Dihydroxyphenylethyleneglycol + NAD+ <=> 3,4-Dihydroxymandelaldehyde + NADH + H+ (R04880, EC 1.1.1.1). Catalysed by S-(hydroxymethyl)glutathione dehydrogenase / alcohol dehydrogenase: AOA14_04045, AOA14_09850; alcohol dehydrogenase, propanol-preferring: AOA14_07425.
* 3,4-Dihydroxyphenylethyleneglycol <=> 3-Methoxy-4-hydroxyphenylethyleneglycol. S-Adenosyl-L-methionine + 3,4-Dihydroxyphenylethyleneglycol <=> S-Adenosyl-L-homocysteine + 3-Methoxy-4-hydroxyphenylethyleneglycol (R04881, EC 2.1.1.6). Catalysed by catechol O-methyltransferase: AOA14_15235.
* 3,4-Dihydroxymandelate <=> 3-Methoxy-4-hydroxymandelate. S-Adenosyl-L-methionine + 3,4-Dihydroxymandelate <=> S-Adenosyl-L-homocysteine + 3-Methoxy-4-hydroxymandelate (R04887, EC 2.1.1.6). Catalysed by catechol O-methyltransferase: AOA14_15235.
* L-Noradrenaline <=> L-Normetanephrine. S-Adenosyl-L-methionine + L-Noradrenaline <=> S-Adenosyl-L-homocysteine + L-Normetanephrine (R02534, EC 2.1.1.6). Catalysed by catechol O-methyltransferase: AOA14_15235.
* L-Glutamate 5-semialdehyde <=> L-Glutamate. L-Glutamate 5-semialdehyde + NAD+ + H2O <=> L-Glutamate + NADH + H+ (R00245, EC 1.2.1.88). Catalysed by RHH-type transcriptional regulator, proline utilization regulon repressor / proline dehydrogenase / delta 1-pyrroline-5-carboxylate dehydrogenase: AOA14_06775.
* 3'-Phosphoadenylyl sulfate <=> Adenylyl sulfate. 3'-Phosphoadenylyl sulfate + H2O <=> Adenylyl sulfate + Orthophosphate (R00508, EC 3.1.3.7). Catalysed by 3'(2'), 5'-bisphosphate nucleotidase: AOA14_15010.
* sn-Glycerol 3-phosphate <=> Glycerone phosphate. sn-Glycerol 3-phosphate + NAD+ <=> Glycerone phosphate + NADH + H+ (R00842, EC 1.1.1.94). Catalysed by glycerol-3-phosphate dehydrogenase (NAD(P)+): AOA14_03460, AOA14_07615.
* sn-Glycerol 3-phosphate <=> Glycerone phosphate. sn-Glycerol 3-phosphate + NADP+ <=> Glycerone phosphate + NADPH + H+ (R00844, EC 1.1.1.94). Catalysed by glycerol-3-phosphate dehydrogenase (NAD(P)+): AOA14_03460, AOA14_07615.
* sn-Glycerol 3-phosphate <=> Glycerol. ATP + Glycerol <=> ADP + sn-Glycerol 3-phosphate (R00847, EC 2.7.1.30). Catalysed by glycerol kinase: AOA14_02075.
* sn-Glycerol 3-phosphate <=> Glycerone phosphate. sn-Glycerol 3-phosphate + FAD <=> Glycerone phosphate + FADH2 (R00848, EC 1.1.5.3). Catalysed by glycerol-3-phosphate dehydrogenase: AOA14_03510.
* sn-Glycerol 3-phosphate <=> 1-Acyl-sn-glycerol 3-phosphate. Acyl phosphate + sn-Glycerol 3-phosphate <=> 1-Acyl-sn-glycerol 3-phosphate + Orthophosphate (R12241, EC 2.3.1.275). Catalysed by acyl phosphate:glycerol-3-phosphate acyltransferase: AOA14_16635.
* Acylglycerone phosphate <=> O-Alkylglycerone phosphate. Acylglycerone phosphate + Long-chain alcohol <=> O-Alkylglycerone phosphate + Long-chain acid anion (R04311, EC 2.5.1.26). Catalysed by alkyldihydroxyacetonephosphate synthase: AOA14_18415, AOA14_18640.
